A KEGG organism pathway
Organism: Francisella philomiragia O#319-067 (Prokaryotes > Bacteria > other Gammaproteobacteria > Francisella)
Projected from a reference pathway through KEGG orthologs, so not all of it need apply to this organism.

Reaction sequence 1 (genes listed for only part of it)
1. Palmitoyl-CoA => trans-Hexadec-2-enoyl-CoA. Palmitoyl-CoA + FAD <=> trans-Hexadec-2-enoyl-CoA + FADH2 (R01279, EC 1.3.99.-). Catalysed by acyl-CoA dehydrogenase: KU46_74.
2. trans-Hexadec-2-enoyl-CoA <=> (S)-3-Hydroxyhexadecanoyl-CoA. Reaction R04738. No gene is listed for this step.
3. (S)-3-Hydroxyhexadecanoyl-CoA <=> 3-Oxopalmitoyl-CoA. (S)-3-Hydroxyhexadecanoyl-CoA + NAD+ <=> 3-Oxopalmitoyl-CoA + NADH + H+ (R04737, EC 1.1.1.35). Catalysed by 3-hydroxyacyl-CoA dehydrogenase: KU46_75.
4. 3-Oxopalmitoyl-CoA <=> Tetradecanoyl-CoA + Acetyl-CoA. Tetradecanoyl-CoA + Acetyl-CoA <=> CoA + 3-Oxopalmitoyl-CoA (R03991, EC 2.3.1.16). Catalysed by acetyl-CoA acyltransferase: KU46_76.
5. Tetradecanoyl-CoA => trans-Tetradec-2-enoyl-CoA. Tetradecanoyl-CoA + FAD <=> trans-Tetradec-2-enoyl-CoA + FADH2 (R03990, EC 1.3.99.-). Catalysed by acyl-CoA dehydrogenase: KU46_74.
6. trans-Tetradec-2-enoyl-CoA <=> (S)-3-Hydroxytetradecanoyl-CoA. Reaction R04740. No gene is listed for this step.
7. (S)-3-Hydroxytetradecanoyl-CoA <=> 3-Oxotetradecanoyl-CoA. (S)-3-Hydroxytetradecanoyl-CoA + NAD+ <=> 3-Oxotetradecanoyl-CoA + NADH (R04739, EC 1.1.1.35). Catalysed by 3-hydroxyacyl-CoA dehydrogenase: KU46_75.
8. 3-Oxotetradecanoyl-CoA <=> Lauroyl-CoA + Acetyl-CoA. Lauroyl-CoA + Acetyl-CoA <=> CoA + 3-Oxotetradecanoyl-CoA (R03858, EC 2.3.1.16). Catalysed by acetyl-CoA acyltransferase: KU46_76.
9. Lauroyl-CoA => 2-trans-Dodecenoyl-CoA. Lauroyl-CoA + FAD <=> 2-trans-Dodecenoyl-CoA + FADH2 (R03857, EC 1.3.99.-). Catalysed by acyl-CoA dehydrogenase: KU46_74.
10. 2-trans-Dodecenoyl-CoA <=> (S)-3-Hydroxydodecanoyl-CoA. Reaction R04170. No gene is listed for this step.
11. (S)-3-Hydroxydodecanoyl-CoA <=> 3-Oxododecanoyl-CoA. (S)-3-Hydroxydodecanoyl-CoA + NAD+ <=> 3-Oxododecanoyl-CoA + NADH + H+ (R04741, EC 1.1.1.35). Catalysed by 3-hydroxyacyl-CoA dehydrogenase: KU46_75.
12. 3-Oxododecanoyl-CoA <=> Decanoyl-CoA + Acetyl-CoA. Decanoyl-CoA + Acetyl-CoA <=> CoA + 3-Oxododecanoyl-CoA (R04742, EC 2.3.1.16). Catalysed by acetyl-CoA acyltransferase: KU46_76.
13. Decanoyl-CoA => trans-Dec-2-enoyl-CoA. Decanoyl-CoA + FAD <=> trans-Dec-2-enoyl-CoA + FADH2 (R04754, EC 1.3.99.-). Catalysed by acyl-CoA dehydrogenase: KU46_74.
14. trans-Dec-2-enoyl-CoA <=> (S)-Hydroxydecanoyl-CoA. Reaction R04744. No gene is listed for this step.
15. (S)-Hydroxydecanoyl-CoA <=> 3-Oxodecanoyl-CoA. (S)-Hydroxydecanoyl-CoA + NAD+ <=> 3-Oxodecanoyl-CoA + NADH + H+ (R04743, EC 1.1.1.35). Catalysed by 3-hydroxyacyl-CoA dehydrogenase: KU46_75.
16. 3-Oxodecanoyl-CoA <=> Octanoyl-CoA + Acetyl-CoA. Octanoyl-CoA + Acetyl-CoA <=> CoA + 3-Oxodecanoyl-CoA (R03778, EC 2.3.1.16). Catalysed by acetyl-CoA acyltransferase: KU46_76.
17. Octanoyl-CoA => trans-Oct-2-enoyl-CoA. Octanoyl-CoA + FAD <=> trans-Oct-2-enoyl-CoA + FADH2 (R03777, EC 1.3.99.-). Catalysed by acyl-CoA dehydrogenase: KU46_74.
18. trans-Oct-2-enoyl-CoA <=> (S)-3-Hydroxyoctanoyl-CoA. Reaction R04746. No gene is listed for this step.
19. (S)-3-Hydroxyoctanoyl-CoA <=> 3-Oxooctanoyl-CoA. (S)-3-Hydroxyoctanoyl-CoA + NAD+ <=> 3-Oxooctanoyl-CoA + NADH + H+ (R04745, EC 1.1.1.35). Catalysed by 3-hydroxyacyl-CoA dehydrogenase: KU46_75.
20. 3-Oxooctanoyl-CoA <=> Hexanoyl-CoA + Acetyl-CoA. Hexanoyl-CoA + Acetyl-CoA <=> CoA + 3-Oxooctanoyl-CoA (R04747, EC 2.3.1.16). Catalysed by acetyl-CoA acyltransferase: KU46_76.
21. Hexanoyl-CoA => trans-Hex-2-enoyl-CoA. Hexanoyl-CoA + FAD <=> trans-Hex-2-enoyl-CoA + FADH2 (R04751, EC 1.3.99.-). Catalysed by acyl-CoA dehydrogenase: KU46_74.
22. trans-Hex-2-enoyl-CoA <=> (S)-Hydroxyhexanoyl-CoA. Reaction R04749. No gene is listed for this step.
23. (S)-Hydroxyhexanoyl-CoA <=> 3-Oxohexanoyl-CoA. (S)-Hydroxyhexanoyl-CoA + NAD+ <=> 3-Oxohexanoyl-CoA + NADH + H+ (R04748, EC 1.1.1.35). Catalysed by 3-hydroxyacyl-CoA dehydrogenase: KU46_75.
24. 3-Oxohexanoyl-CoA <=> Butanoyl-CoA + Acetyl-CoA. Acetyl-CoA + Butanoyl-CoA <=> CoA + 3-Oxohexanoyl-CoA (R01177, EC 2.3.1.16). Catalysed by acetyl-CoA acyltransferase: KU46_76.
25. Butanoyl-CoA => Crotonoyl-CoA. Butanoyl-CoA + FAD <=> FADH2 + Crotonoyl-CoA (R01175, EC 1.3.99.-). Catalysed by acyl-CoA dehydrogenase: KU46_74.
26. Crotonoyl-CoA <=> (S)-3-Hydroxybutanoyl-CoA. Reaction R03026. No gene is listed for this step.
27. (S)-3-Hydroxybutanoyl-CoA <=> Acetoacetyl-CoA. (S)-3-Hydroxybutanoyl-CoA + NAD+ <=> Acetoacetyl-CoA + NADH + H+ (R01975, EC 1.1.1.35). Catalysed by 3-hydroxyacyl-CoA dehydrogenase: KU46_75.
28. Acetoacetyl-CoA <=> Acetyl-CoA. 2 Acetyl-CoA <=> CoA + Acetoacetyl-CoA (R00238, EC 2.3.1.16). Catalysed by acetyl-CoA acyltransferase: KU46_76.

Further reactions
  Hexadecanoic acid <=> Palmitoyl-CoA. ATP + Hexadecanoic acid + CoA <=> AMP + Palmitoyl-CoA + Diphosphate (R01280, EC 6.2.1.3). Catalysed by long-chain-fatty-acid---CoA ligase: KU46_1897, KU46_73.
  Primary alcohol <=> Aldehyde. Primary alcohol + NAD+ <=> Aldehyde + NADH + H+ (R00623, EC 1.1.1.1). Catalysed by S-(hydroxymethyl)glutathione dehydrogenase / alcohol dehydrogenase: KU46_935.

Name of this pathway: Fatty acid degradation - Francisella philomiragia O#319-067
KEGG pathway fpx00071
Class: Metabolism > Lipid metabolism

Modules complete in this genome
  beta-Oxidation, acyl-CoA synthesis (M00086)
